One subsystem of Lactobacillus silagei JCM 19001 (Tjmoutinho/Lactobacillus), a genome-scale metabolic model of Secundilactobacillus silagei JCM 19001: 11 reactions and 12 genes.
The model file names no subsystems; reactions are grouped by the subsystem or pathway that their identifiers have in BiGG, VMH, KEGG or MetaCyc, so a group may be only a fragment of its pathway.

reaction | equation | compartment | EC | gene rule | PMID
5-methyltetrahydrofolate:NADP+ oxidoreductase | NADP + 5-Methyltetrahydrofolate ⇌ NADPH + H+ + 5-10-Methylenetetrahydrofolate | cytosol | 1.5.1.20 | 1302250_._3_._peg_._2498 | -
5,10-methylenetetrahydrofolate:NADP+ oxidoreductase | NADP + 5-10-Methylenetetrahydrofolate ⇌ NADPH + 5-10-Methenyltetrahydrofolate | cytosol | 1.5.1.5 | (1302250_._3_._peg_._1803 or 1302250_._3_._peg_._1914 or 1302250_._3_._peg_._1915) and (1302250_._3_._peg_._1803 or 1302250_._3_._peg_._1914 or 1302250_._3_._peg_._1915) | -
5,10-Methenyltetrahydrofolate 5-hydrolase(decyclizing) | H2O + 5-10-Methenyltetrahydrofolate ⇌ H+ + 10-Formyltetrahydrofolate | cytosol | 3.5.4.9 | (1302250_._3_._peg_._1863 or 1302250_._3_._peg_._1864) or ((1302250_._3_._peg_._1803 or 1302250_._3_._peg_._1914 or 1302250_._3_._peg_._1915) and (1302250_._3_._peg_._1803 or 1302250_._3_._peg_._1914 or 1302250_._3_._peg_._1915)) | -
Formate:tetrahydrofolate ligase (ADP-forming) | ATP + Formate + Tetrahydrofolate ⇌ ADP + Phosphate + 10-Formyltetrahydrofolate | cytosol | 6.3.4.3 | 1302250_._3_._peg_._1863 or 1302250_._3_._peg_._1864 | -
rxn03005 | 2 H+ + Tetrahydrofolate + N-Formyl-GAR ⇌ H2O + 5-10-Methenyltetrahydrofolate + GAR | cytosol | 2.1.2.2 | 1302250_._3_._peg_._1055 or 1302250_._3_._peg_._1056 | -
S-Aminomethyldihydrolipoylprotein:(6S)-tetrahydrofolate aminomethyltransferase (ammonia-forming) | H2O + 5-10-Methenyltetrahydrofolate ⇌ H+ + 5-Formyltetrahydrofolate | cytosol | 2.1.2.10 | 1302250_._3_._peg_._1055 or 1302250_._3_._peg_._1056 | -
5-Formyltetrahydrofolate:L-glutamate N-formiminotransferase | L-Glutamate + 5-Formyltetrahydrofolate ⇌ H+ + Tetrahydrofolate + N-Formyl-L-glutamate | cytosol | 2.1.2.5 | 1302250_._3_._peg_._3281 or 1302250_._3_._peg_._3282 | -
5,6,7,8-Tetrahydrofolate:NADP+ oxidoreductase | NADP + Tetrahydrofolate ⇌ NADPH + H+ + Dihydrofolate | cytosol | 1.5.1.3 | 1302250_._3_._peg_._1974 | -
Dihydrofolate:NADP+ oxidoreductase | NADP + Dihydrofolate ⇌ NADPH + H+ + Folate | cytosol | 1.5.1.3 | 1302250_._3_._peg_._1974 | -
5-Formyltetrahydrofolate cyclo-ligase (ADP-forming) | ATP + 5-Formyltetrahydrofolate → ADP + Phosphate + 5-10-Methenyltetrahydrofolate | cytosol | 6.3.3.2 | 1302250_._3_._peg_._1745 | -
5-methyltetrahydrofolate:NAD+ oxidoreductase | NAD + 5-Methyltetrahydrofolate ⇌ NADH + H+ + 5-10-Methylenetetrahydrofolate | cytosol | 1.5.1.20 | 1302250_._3_._peg_._2498 | -

Subsystem: One carbon pool by folate